One subsystem of AGORA2 Sarcina nov ERR1204023, a genome-scale metabolic model of Sarcina nov ERR1204023, version 2.01: 122 reactions and 104 genes.

- meso-2,6-Diaminoheptanedioate [extracellular space] + H+ [extracellular space] <-> meso-2,6-Diaminoheptanedioate [cytosol] + H+ [cytosol]. meso-2,6-Diaminoheptanedioate transport via proton symport, reversible, no gene assigned.
- Acetaldehyde [extracellular space] <-> Acetaldehyde [cytosol]. Acetaldehyde Reversible Transport, no gene assigned.
- N-acetyl-D-glucosamine [extracellular space] + Phosphoenolpyruvate [cytosol] -> N-acetyl-D-glucosamine 6-phosphate(2-) [cytosol] + Pyruvate [cytosol]. N-Acetyl-D-glucosamine transport via PEP:Pyr PTS (EC 2.7.1.69), encoded by (ERR1204023.contigs.RAST.CDS.217 or ERR1204023.contigs.RAST.CDS.1627) and (ERR1204023.contigs.RAST.CDS.1627 or ERR1204023.contigs.RAST.CDS.217) and unknown gene and ERR1204023.contigs.RAST.CDS.2254.
- Acetate [extracellular space] <-> Acetate [cytosol]. acetate transporter, no gene assigned.
- Adenosylcobalamin [extracellular space] + ATP [cytosol] + H2O [cytosol] -> Adenosylcobalamin [cytosol] + ADP [cytosol] + H+ [cytosol] + phosphate [cytosol]. Adenosylcobalamin transport via ABC system, encoded by (ERR1204023.contigs.RAST.CDS.2857 or ERR1204023.contigs.RAST.CDS.2190 or ERR1204023.contigs.RAST.CDS.1312) and (ERR1204023.contigs.RAST.CDS.2855 or ERR1204023.contigs.RAST.CDS.1310) and (ERR1204023.contigs.RAST.CDS.1311 or ERR1204023.contigs.RAST.CDS.2856).
- L-alanyl-L-aspartate [extracellular space] + ATP [cytosol] + H2O [cytosol] -> ADP [cytosol] + L-alanyl-L-aspartate [cytosol] + H+ [cytosol] + phosphate [cytosol]. L-alanyl-L-aspartate transport via ABC system, encoded by ERR1204023.contigs.RAST.CDS.2344 or ERR1204023.contigs.RAST.CDS.2342 or ERR1204023.contigs.RAST.CDS.2343 or (ERR1204023.contigs.RAST.CDS.2357 or ERR1204023.contigs.RAST.CDS.2340).
- L-alanyl-L-glutamine [extracellular space] + ATP [cytosol] + H2O [cytosol] -> ADP [cytosol] + L-alanyl-L-glutamine [cytosol] + H+ [cytosol] + phosphate [cytosol]. L-alanyl-L-glutamine transport via ABC system, encoded by ERR1204023.contigs.RAST.CDS.2344 or ERR1204023.contigs.RAST.CDS.2342 or ERR1204023.contigs.RAST.CDS.2343 or (ERR1204023.contigs.RAST.CDS.2340 or ERR1204023.contigs.RAST.CDS.2357).
- L-alanyl-L-glutamate [extracellular space] + ATP [cytosol] + H2O [cytosol] -> ADP [cytosol] + L-alanyl-L-glutamate [cytosol] + H+ [cytosol] + phosphate [cytosol]. L-alanyl-L-glutamate transport via ABC system, encoded by ERR1204023.contigs.RAST.CDS.2344 or ERR1204023.contigs.RAST.CDS.2342 or ERR1204023.contigs.RAST.CDS.2343 or (ERR1204023.contigs.RAST.CDS.2357 or ERR1204023.contigs.RAST.CDS.2340).
- L-alanylglycine [extracellular space] + ATP [cytosol] + H2O [cytosol] -> ADP [cytosol] + L-alanylglycine [cytosol] + H+ [cytosol] + phosphate [cytosol]. L-alanylglycine transport via ABC system, encoded by ERR1204023.contigs.RAST.CDS.2344 or ERR1204023.contigs.RAST.CDS.2342 or ERR1204023.contigs.RAST.CDS.2343 or (ERR1204023.contigs.RAST.CDS.2357 or ERR1204023.contigs.RAST.CDS.2340).
- L-alanyl-L-histidine [extracellular space] + ATP [cytosol] + H2O [cytosol] -> ADP [cytosol] + L-alanyl-L-histidine [cytosol] + H+ [cytosol] + phosphate [cytosol]. L-alanyl-L-histidine transport via ABC system, encoded by ERR1204023.contigs.RAST.CDS.2344 or ERR1204023.contigs.RAST.CDS.2342 or ERR1204023.contigs.RAST.CDS.2343 or (ERR1204023.contigs.RAST.CDS.2357 or ERR1204023.contigs.RAST.CDS.2340).
- L-alanyl-L-leucine [extracellular space] + ATP [cytosol] + H2O [cytosol] -> ADP [cytosol] + L-alanyl-L-leucine [cytosol] + H+ [cytosol] + phosphate [cytosol]. L-alanyl-L-leucine transport via ABC system, encoded by ERR1204023.contigs.RAST.CDS.2344 or ERR1204023.contigs.RAST.CDS.2342 or ERR1204023.contigs.RAST.CDS.2343 or (ERR1204023.contigs.RAST.CDS.2357 or ERR1204023.contigs.RAST.CDS.2340).
- L-alanyl-L-threonine [extracellular space] + ATP [cytosol] + H2O [cytosol] -> ADP [cytosol] + L-alanyl-L-threonine [cytosol] + H+ [cytosol] + phosphate [cytosol]. L-alanyl-L-threonine transport via ABC system, encoded by ERR1204023.contigs.RAST.CDS.2344 or ERR1204023.contigs.RAST.CDS.2342 or ERR1204023.contigs.RAST.CDS.2343 or (ERR1204023.contigs.RAST.CDS.2357 or ERR1204023.contigs.RAST.CDS.2340).
- L-alanine [extracellular space] + H+ [extracellular space] <-> L-alanine [cytosol] + H+ [cytosol]. L-Alanine Reversible Transport via Proton Symport, encoded by ERR1204023.contigs.RAST.CDS.2524.
- Arbutin [extracellular space] + Phosphoenolpyruvate [cytosol] -> Arbutin 6-phosphate [cytosol] + Pyruvate [cytosol]. arbutin transport via PEP:Pyr PTS, encoded by unknown genes and ERR1204023.contigs.RAST.CDS.2254 and unknown gene.
- L-arabinose [extracellular space] + ATP [cytosol] + H2O [cytosol] -> ADP [cytosol] + L-arabinose [cytosol] + H+ [cytosol] + phosphate [cytosol]. L-arabinose transport via ABC system (EC 3.6.3.17), encoded by (ERR1204023.contigs.RAST.CDS.1663 and (ERR1204023.contigs.RAST.CDS.2643 or ERR1204023.contigs.RAST.CDS.1664) and (ERR1204023.contigs.RAST.CDS.113 or ERR1204023.contigs.RAST.CDS.1621 or ERR1204023.contigs.RAST.CDS.1665 or ERR1204023.contigs.RAST.CDS.2843 or ERR1204023.contigs.RAST.CDS.2639 or ERR1204023.contigs.RAST.CDS.2840)) or (ERR1204023.contigs.RAST.CDS.2266 or ERR1204023.contigs.RAST.CDS.1662).
- L-arginine [extracellular space] + H+ [extracellular space] -> L-arginine [cytosol] + H+ [cytosol]. L arginine transport in via proton symport, no gene assigned.
- L-arginine [extracellular space] + Ornithine [cytosol] <-> L-arginine [cytosol] + Ornithine [extracellular space]. Y+Lat2 Utilized Transport, encoded by ERR1204023.contigs.RAST.CDS.2798 or ERR1204023.contigs.RAST.CDS.837 or ERR1204023.contigs.RAST.CDS.157.
- L-aspartate [extracellular space] + H+ [extracellular space] <-> L-aspartate [cytosol] + H+ [cytosol]. L-aspartate reversible transport via proton symport, encoded by ERR1204023.contigs.RAST.CDS.252.
- (R)-3-hydroxybutyrate [extracellular space] <-> (R)-3-hydroxybutyrate [cytosol]. Transport of (R)-3-hydroxybutanoate [extraorganism-cytosol](passive), encoded by ERR1204023.contigs.RAST.CDS.796.
- ATP [cytosol] + Biotin [extracellular space] + H2O [cytosol] -> ADP [cytosol] + Biotin [cytosol] + H+ [cytosol] + phosphate [cytosol]. Biotin transport via ABC system, encoded by ERR1204023.contigs.RAST.CDS.862.
- 1,5-Diaminopentane [cytosol] + H+ [extracellular space] + L-lysine [extracellular space] <-> 1,5-Diaminopentane [extracellular space] + H+ [cytosol] + L-lysine [cytosol]. Lysine/Cadaverine antiporter, encoded by ERR1204023.contigs.RAST.CDS.664.
- H+ [extracellular space] + L-lysine [extracellular space] <-> H+ [cytosol] + L-lysine [cytosol]. L-lysine reversible transport via proton symport, encoded by ERR1204023.contigs.RAST.CDS.1366.
- calcium(2+) [extracellular space] + H+ [cytosol] -> calcium(2+) [cytosol] + H+ [extracellular space]. Calcium transport via proton antiport, irreversible, encoded by ERR1204023.contigs.RAST.CDS.553 or ERR1204023.contigs.RAST.CDS.970.
- ATP [cytosol] + Cob(I)alamin [extracellular space] + H2O [cytosol] -> ADP [cytosol] + Cob(I)alamin [cytosol] + H+ [cytosol] + phosphate [cytosol]. Cob(1)alamin transport via ABC system (EC 3.6.3.33), encoded by (ERR1204023.contigs.RAST.CDS.2855 or ERR1204023.contigs.RAST.CDS.1310) and unknown gene and (ERR1204023.contigs.RAST.CDS.2857 or ERR1204023.contigs.RAST.CDS.2190 or ERR1204023.contigs.RAST.CDS.1312) and (ERR1204023.contigs.RAST.CDS.1311 or ERR1204023.contigs.RAST.CDS.2856).
- ATP [cytosol] + Cob(II)alamin [extracellular space] + H2O [cytosol] -> ADP [cytosol] + Cob(II)alamin [cytosol] + H+ [cytosol] + phosphate [cytosol]. Cob(II)alamin transport via ABC system, encoded by (ERR1204023.contigs.RAST.CDS.1311 or ERR1204023.contigs.RAST.CDS.2856) and (ERR1204023.contigs.RAST.CDS.2857 or ERR1204023.contigs.RAST.CDS.1312 or ERR1204023.contigs.RAST.CDS.2190) and (ERR1204023.contigs.RAST.CDS.1310 or ERR1204023.contigs.RAST.CDS.2855).
- cellobiose [extracellular space] + Phosphoenolpyruvate [cytosol] -> 6-Phospho-beta-D-glucosyl-(1,4)-D-glucose [cytosol] + Pyruvate [cytosol]. cellobiose transport via PEPPyr PTS, encoded by (ERR1204023.contigs.RAST.CDS.346 and unknown gene) or ERR1204023.contigs.RAST.CDS.1446.
- ATP [cytosol] + L-cysteinylglycine [extracellular space] + H2O [cytosol] -> ADP [cytosol] + L-cysteinylglycine [cytosol] + H+ [cytosol] + phosphate [cytosol]. L-cysteinylglycine transport via ABC system, encoded by ERR1204023.contigs.RAST.CDS.2344 or ERR1204023.contigs.RAST.CDS.2342 or ERR1204023.contigs.RAST.CDS.2343 or (ERR1204023.contigs.RAST.CDS.2357 or ERR1204023.contigs.RAST.CDS.2340).
- CO2 [extracellular space] <-> CO2 [cytosol]. CO2 Transporter via Diffusion, no gene assigned.
- Co2+ [cytosol] <-> Co2+ [extracellular space]. cobalt transport in/out via permease (no H+), encoded by ERR1204023.contigs.RAST.CDS.384 or ERR1204023.contigs.RAST.CDS.2818.
- D-alanine [extracellular space] + H+ [extracellular space] <-> D-alanine [cytosol] + H+ [cytosol]. D-Alanine Transport via Proton Symport, encoded by ERR1204023.contigs.RAST.CDS.2524.
- ATP [cytosol] + 2-deoxy-D-ribose [extracellular space] + H2O [cytosol] -> ADP [cytosol] + 2-deoxy-D-ribose [cytosol] + H+ [cytosol] + phosphate [cytosol]. Deoxyribose transport via ABC system, encoded by ERR1204023.contigs.RAST.CDS.900 and ERR1204023.contigs.RAST.CDS.899 and ERR1204023.contigs.RAST.CDS.901 and ERR1204023.contigs.RAST.CDS.898.
- H+ [extracellular space] + D-lactate [extracellular space] <-> H+ [cytosol] + D-lactate [cytosol]. D-Lactate Transport via Proton Symport, no gene assigned.
- Ethanolamine [extracellular space] + H+ [extracellular space] -> Ethanolamine [cytosol] + H+ [cytosol]. Ethanolamine transport in via proton symport, encoded by ERR1204023.contigs.RAST.CDS.2085.
- Ethanol [extracellular space] + H+ [extracellular space] <-> Ethanol [cytosol] + H+ [cytosol]. ethanol reversible transport via proton symport, no gene assigned.
- ATP [cytosol] + Fe2+ [extracellular space] + H2O [cytosol] -> ADP [cytosol] + Fe2+ [cytosol] + H+ [cytosol] + phosphate [cytosol]. iron (II) transport via ABC system, encoded by ERR1204023.contigs.RAST.CDS.930 or ERR1204023.contigs.RAST.CDS.482 or ERR1204023.contigs.RAST.CDS.390.
- ATP [cytosol] + Fe3+ [extracellular space] + H2O [cytosol] -> ADP [cytosol] + Fe3+ [cytosol] + H+ [cytosol] + phosphate [cytosol]. iron (III) transport via ABC system (EC 3.6.3.30), no gene assigned.
- ATP [cytosol] + Ferrichrome [extracellular space] + H2O [cytosol] -> ADP [cytosol] + Ferrichrome [cytosol] + H+ [cytosol] + phosphate [cytosol]. Ferrichrome transport via ABC module, encoded by unknown gene and ERR1204023.contigs.RAST.CDS.2174 and unknown genes.
- ATP [cytosol] + 2 Citrate [extracellular space] + Fe3+ [extracellular space] + H2O [cytosol] -> ADP [cytosol] + 2 Citrate [cytosol] + Fe3+ [cytosol] + H+ [cytosol] + phosphate [cytosol]. iron (III) dicitrate transport via ABC system, encoded by ERR1204023.contigs.RAST.CDS.2191 or ERR1204023.contigs.RAST.CDS.2192.
- Formate [extracellular space] + H+ [extracellular space] <-> Formate [cytosol] + H+ [cytosol]. formate transport in via proton symport, encoded by ERR1204023.contigs.RAST.CDS.617.
- D-Fructose [extracellular space] + Phosphoenolpyruvate [cytosol] -> D-Fructose 1-phosphate [cytosol] + Pyruvate [cytosol]. D-fructose transport via PEP:Pyr PTS, encoded by ERR1204023.contigs.RAST.CDS.123 and ERR1204023.contigs.RAST.CDS.2254 and ERR1204023.contigs.RAST.CDS.123 and unknown gene and ERR1204023.contigs.RAST.CDS.123.
- Fumarate [extracellular space] + H+ [extracellular space] <-> Fumarate [cytosol] + H+ [cytosol]. fumarate reversible transport via symport, encoded by ERR1204023.contigs.RAST.CDS.121.
- galactitol [extracellular space] + Phosphoenolpyruvate [cytosol] -> Galactitol 1-phosphate [cytosol] + Pyruvate [cytosol]. Galactitol transport via PEP:Pyr PTS, encoded by unknown genes and ERR1204023.contigs.RAST.CDS.2254 and unknown gene.
- ATP [cytosol] + D-Galactose [extracellular space] + H2O [cytosol] -> ADP [cytosol] + D-Galactose [cytosol] + H+ [cytosol] + phosphate [cytosol]. D-galactose transport via ABC system (EC 3.6.3.17), encoded by ERR1204023.contigs.RAST.CDS.767 and ERR1204023.contigs.RAST.CDS.768 and ERR1204023.contigs.RAST.CDS.769.
- D-Glucosamine [extracellular space] + Phosphoenolpyruvate [cytosol] -> D-Glucosamine 6-phosphate [cytosol] + Pyruvate [cytosol]. D-glucosamine transport via PEP:Pyr PTS, encoded by unknown gene and ERR1204023.contigs.RAST.CDS.2254.
- glycolaldehyde [extracellular space] <-> glycolaldehyde [cytosol]. Glycoaldehydye reversible transport, no gene assigned.
- ATP [cytosol] + D-glucose [extracellular space] + H2O [cytosol] -> ADP [cytosol] + D-glucose [cytosol] + H+ [cytosol] + phosphate [cytosol]. D-glucose transport via ABC system (EC 3.6.3.17), encoded by (ERR1204023.contigs.RAST.CDS.1663 and (ERR1204023.contigs.RAST.CDS.2643 or ERR1204023.contigs.RAST.CDS.1664) and (ERR1204023.contigs.RAST.CDS.2840 or ERR1204023.contigs.RAST.CDS.2639 or ERR1204023.contigs.RAST.CDS.113 or ERR1204023.contigs.RAST.CDS.1621 or ERR1204023.contigs.RAST.CDS.2843 or ERR1204023.contigs.RAST.CDS.1665)) or (ERR1204023.contigs.RAST.CDS.1662 or ERR1204023.contigs.RAST.CDS.2266).
- D-glucose [extracellular space] + Phosphoenolpyruvate [cytosol] -> D-Glucose 6-phosphate [cytosol] + Pyruvate [cytosol]. D-glucose transport via PEP:Pyr PTS, encoded by ((ERR1204023.contigs.RAST.CDS.216 or ERR1204023.contigs.RAST.CDS.2711) and ERR1204023.contigs.RAST.CDS.2711 and ERR1204023.contigs.RAST.CDS.2711) or ((ERR1204023.contigs.RAST.CDS.2711 or ERR1204023.contigs.RAST.CDS.216) and ERR1204023.contigs.RAST.CDS.2254 and unknown gene and ERR1204023.contigs.RAST.CDS.2711 and ERR1204023.contigs.RAST.CDS.2711) or (ERR1204023.contigs.RAST.CDS.1204 and ERR1204023.contigs.RAST.CDS.1204).
- 4-Aminobutanoate [cytosol] + L-glutamate [extracellular space] <-> 4-Aminobutanoate [extracellular space] + L-glutamate [cytosol]. 4-aminobutyrate/glutamate antiport, encoded by ERR1204023.contigs.RAST.CDS.726 or ERR1204023.contigs.RAST.CDS.2621.
- L-glutamate [extracellular space] + H+ [extracellular space] <-> L-glutamate [cytosol] + H+ [cytosol]. L-glutamate transport via proton symport, reversible, encoded by ERR1204023.contigs.RAST.CDS.252.
- ATP [cytosol] + Glycyl-L-asparagine [extracellular space] + H2O [cytosol] -> ADP [cytosol] + Glycyl-L-asparagine [cytosol] + H+ [cytosol] + phosphate [cytosol]. Glycyl-L-asparagine transport via ABC system, encoded by ERR1204023.contigs.RAST.CDS.2344 or ERR1204023.contigs.RAST.CDS.2342 or ERR1204023.contigs.RAST.CDS.2343 or (ERR1204023.contigs.RAST.CDS.2340 or ERR1204023.contigs.RAST.CDS.2357).
- ATP [cytosol] + Glycyl-L-aspartate [extracellular space] + H2O [cytosol] -> ADP [cytosol] + Glycyl-L-aspartate [cytosol] + H+ [cytosol] + phosphate [cytosol]. Glycyl-L-aspartate transport via ABC system, encoded by ERR1204023.contigs.RAST.CDS.2344 or ERR1204023.contigs.RAST.CDS.2342 or ERR1204023.contigs.RAST.CDS.2343 or (ERR1204023.contigs.RAST.CDS.2357 or ERR1204023.contigs.RAST.CDS.2340).
- ATP [cytosol] + glycine betaine [extracellular space] + H2O [cytosol] -> ADP [cytosol] + glycine betaine [cytosol] + H+ [cytosol] + phosphate [cytosol]. Glycine betaine transport via ABC system, encoded by ERR1204023.contigs.RAST.CDS.1019 or ERR1204023.contigs.RAST.CDS.1018.
- ATP [cytosol] + Gly-Cys [extracellular space] + H2O [cytosol] -> ADP [cytosol] + Gly-Cys [cytosol] + H+ [cytosol] + phosphate [cytosol]. Gly-Cys ABC transporter, encoded by ERR1204023.contigs.RAST.CDS.2344 or ERR1204023.contigs.RAST.CDS.2342 or ERR1204023.contigs.RAST.CDS.2343 or (ERR1204023.contigs.RAST.CDS.2340 or ERR1204023.contigs.RAST.CDS.2357).
- Glycerol [cytosol] <-> Glycerol [extracellular space]. Glycerol Transport via Channel, encoded by ERR1204023.contigs.RAST.CDS.2738 or ERR1204023.contigs.RAST.CDS.312.
- ATP [cytosol] + Glycyl-L-glutamine [extracellular space] + H2O [cytosol] -> ADP [cytosol] + Glycyl-L-glutamine [cytosol] + H+ [cytosol] + phosphate [cytosol]. Glycyl-L-glutamine transport via ABC system, encoded by ERR1204023.contigs.RAST.CDS.2344 or ERR1204023.contigs.RAST.CDS.2342 or ERR1204023.contigs.RAST.CDS.2343 or (ERR1204023.contigs.RAST.CDS.2340 or ERR1204023.contigs.RAST.CDS.2357).
- ATP [cytosol] + Glycyl-L-glutamate [extracellular space] + H2O [cytosol] -> ADP [cytosol] + Glycyl-L-glutamate [cytosol] + H+ [cytosol] + phosphate [cytosol]. Glycyl-L-glutamate transport via ABC system, encoded by ERR1204023.contigs.RAST.CDS.2344 or ERR1204023.contigs.RAST.CDS.2342 or ERR1204023.contigs.RAST.CDS.2343 or (ERR1204023.contigs.RAST.CDS.2340 or ERR1204023.contigs.RAST.CDS.2357).
- Glycylleucine [extracellular space] + H+ [extracellular space] -> Glycylleucine [cytosol] + H+ [cytosol]. Transport of Glycylleucine by the Apical Pept1 Amino Acid Transporters, encoded by ERR1204023.contigs.RAST.CDS.2344 or ERR1204023.contigs.RAST.CDS.2342 or ERR1204023.contigs.RAST.CDS.2343 or (ERR1204023.contigs.RAST.CDS.2357 or ERR1204023.contigs.RAST.CDS.2340).
- ATP [cytosol] + Glycyl-L-methionine [extracellular space] + H2O [cytosol] -> ADP [cytosol] + Glycyl-L-methionine [cytosol] + H+ [cytosol] + phosphate [cytosol]. Glycyl-L-methionine transport via ABC system, encoded by ERR1204023.contigs.RAST.CDS.2344 or ERR1204023.contigs.RAST.CDS.2342 or ERR1204023.contigs.RAST.CDS.2343 or (ERR1204023.contigs.RAST.CDS.2357 or ERR1204023.contigs.RAST.CDS.2340).
- ATP [cytosol] + Glycylphenylalanine [extracellular space] + H2O [cytosol] -> ADP [cytosol] + Glycylphenylalanine [cytosol] + H+ [cytosol] + phosphate [cytosol]. Glycyl-L-phenylalanine transport via ABC system, encoded by ERR1204023.contigs.RAST.CDS.2344 or ERR1204023.contigs.RAST.CDS.2342 or ERR1204023.contigs.RAST.CDS.2343 or (ERR1204023.contigs.RAST.CDS.2357 or ERR1204023.contigs.RAST.CDS.2340).
- ATP [cytosol] + Glycylproline [extracellular space] + H2O [cytosol] -> ADP [cytosol] + Glycylproline [cytosol] + H+ [cytosol] + phosphate [cytosol]. Glycyl-L-proline transport via ABC system, encoded by ERR1204023.contigs.RAST.CDS.2344 or ERR1204023.contigs.RAST.CDS.2342 or ERR1204023.contigs.RAST.CDS.2343 or (ERR1204023.contigs.RAST.CDS.2357 or ERR1204023.contigs.RAST.CDS.2340).
- ATP [cytosol] + Glycyl-L-tyrosine [extracellular space] + H2O [cytosol] -> ADP [cytosol] + Glycyl-L-tyrosine [cytosol] + H+ [cytosol] + phosphate [cytosol]. Glycyl-L-tyrosine transport via ABC system, encoded by ERR1204023.contigs.RAST.CDS.2344 or ERR1204023.contigs.RAST.CDS.2342 or ERR1204023.contigs.RAST.CDS.2343 or (ERR1204023.contigs.RAST.CDS.2357 or ERR1204023.contigs.RAST.CDS.2340).
- H2O [extracellular space] <-> H2O [cytosol]. H2O Transport via Diffusion, no gene assigned.
- Hydrogen [cytosol] <-> Hydrogen [extracellular space]. hydrogen transport, no gene assigned.
- ATP [cytosol] + H2O [cytosol] + Protoheme [extracellular space] -> ADP [cytosol] + H+ [cytosol] + Protoheme [cytosol] + phosphate [cytosol]. Heme transport via ABC system (EC 3.6.3.41), no gene assigned.
- H+ [extracellular space] + L-histidine [extracellular space] <-> H+ [cytosol] + L-histidine [cytosol]. L-histidine reversible transport via proton symport, no gene assigned.
- Hypoxanthine [extracellular space] <-> Hypoxanthine [cytosol]. Hypoxanthine Transport, encoded by ERR1204023.contigs.RAST.CDS.1516 or ERR1204023.contigs.RAST.CDS.563.
- H+ [extracellular space] + L-isoleucine [extracellular space] <-> H+ [cytosol] + L-isoleucine [cytosol]. L-isoleucine reversible transport via proton symport, encoded by ERR1204023.contigs.RAST.CDS.199 or ERR1204023.contigs.RAST.CDS.676 or ERR1204023.contigs.RAST.CDS.1218.
- H+ [extracellular space] + L-leucine [extracellular space] <-> H+ [cytosol] + L-leucine [cytosol]. L-leucine reversible transport via proton symport, encoded by ERR1204023.contigs.RAST.CDS.199 or ERR1204023.contigs.RAST.CDS.676 or ERR1204023.contigs.RAST.CDS.1218.
- H+ [extracellular space] + L-lactate [extracellular space] <-> H+ [cytosol] + L-lactate [cytosol]. L-Lactate Reversible Transport via Proton Symport, encoded by ERR1204023.contigs.RAST.CDS.2435.
- ATP [cytosol] + H2O [cytosol] + Maltohexaose [extracellular space] -> ADP [cytosol] + H+ [cytosol] + Maltohexaose [cytosol] + phosphate [cytosol]. maltohexaose transport via ABC system, encoded by ERR1204023.contigs.RAST.CDS.2269 or ERR1204023.contigs.RAST.CDS.2270 or ERR1204023.contigs.RAST.CDS.2268.
- ATP [cytosol] + H2O [cytosol] + maltotriose [extracellular space] -> ADP [cytosol] + H+ [cytosol] + maltotriose [cytosol] + phosphate [cytosol]. Maltotriose transport via ABC system (EC 3.6.3), encoded by unknown gene and ERR1204023.contigs.RAST.CDS.2268 and ERR1204023.contigs.RAST.CDS.2269 and ERR1204023.contigs.RAST.CDS.2270.
- ATP [cytosol] + H2O [cytosol] + Maltose [extracellular space] -> ADP [cytosol] + H+ [cytosol] + Maltose [cytosol] + phosphate [cytosol]. maltose transport via ABC system (EC 3.6.3.19), encoded by (ERR1204023.contigs.RAST.CDS.1663 and (ERR1204023.contigs.RAST.CDS.1621 or ERR1204023.contigs.RAST.CDS.113 or ERR1204023.contigs.RAST.CDS.2843 or ERR1204023.contigs.RAST.CDS.1665 or ERR1204023.contigs.RAST.CDS.2840 or ERR1204023.contigs.RAST.CDS.2639) and (ERR1204023.contigs.RAST.CDS.1664 or ERR1204023.contigs.RAST.CDS.2643)) or (ERR1204023.contigs.RAST.CDS.1662 or ERR1204023.contigs.RAST.CDS.2266) or (ERR1204023.contigs.RAST.CDS.2269 and ERR1204023.contigs.RAST.CDS.2270 and ERR1204023.contigs.RAST.CDS.2268).
- Maltose [extracellular space] + Phosphoenolpyruvate [cytosol] -> Maltose 6-phosphate [cytosol] + Pyruvate [cytosol]. maltose transport via PEP:Pyr PTS, encoded by ERR1204023.contigs.RAST.CDS.2254 and ERR1204023.contigs.RAST.CDS.1204 and ERR1204023.contigs.RAST.CDS.1204 and unknown gene.
- ATP [cytosol] + H2O [cytosol] + mannotriose (beta-1,4) [extracellular space] -> ADP [cytosol] + H+ [cytosol] + mannotriose (beta-1,4) [cytosol] + phosphate [cytosol]. mannotriose transport via ABC transporter, no gene assigned.
- D-Mannose [extracellular space] + Phosphoenolpyruvate [cytosol] -> D-Mannose 6-phosphate [cytosol] + Pyruvate [cytosol]. D-mannose transport via PEP:Pyr PTS, encoded by (ERR1204023.contigs.RAST.CDS.2163 or ERR1204023.contigs.RAST.CDS.1751) or (unknown gene and ERR1204023.contigs.RAST.CDS.2254 and ERR1204023.contigs.RAST.CDS.2165 and ERR1204023.contigs.RAST.CDS.2165 and ERR1204023.contigs.RAST.CDS.2164).
- H+ [extracellular space] + Melibiose [extracellular space] <-> H+ [cytosol] + Melibiose [cytosol]. Melibiose transport in via symport, reversible, encoded by ERR1204023.contigs.RAST.CDS.821.
- ATP [cytosol] + H2O [cytosol] + L-methionyl-L-alanine [extracellular space] -> ADP [cytosol] + H+ [cytosol] + L-methionyl-L-alanine [cytosol] + phosphate [cytosol]. L-methionyl-L-alanine transport via ABC system, encoded by ERR1204023.contigs.RAST.CDS.2344 or ERR1204023.contigs.RAST.CDS.2342 or ERR1204023.contigs.RAST.CDS.2343 or (ERR1204023.contigs.RAST.CDS.2357 or ERR1204023.contigs.RAST.CDS.2340).
- H+ [extracellular space] + L-methionine [extracellular space] <-> H+ [cytosol] + L-methionine [cytosol]. L-methionine reversible transport via proton symport, no gene assigned.
- Menaquinone 7 [extracellular space] -> Menaquinone 7 [cytosol]. Menaquinone secretion (menaquinone 7), no gene assigned.
- D-Mannitol [extracellular space] + Phosphoenolpyruvate [cytosol] -> D-Mannitol 1-phosphate [cytosol] + Pyruvate [cytosol]. mannitol transport via PEP:Pyr PTS, encoded by ERR1204023.contigs.RAST.CDS.2254 and unknown genes.
- H+ [extracellular space] + Mn2+ [extracellular space] -> H+ [cytosol] + Mn2+ [cytosol]. manganese transport in via proton symport, no gene assigned.
- Ammonium [extracellular space] <-> Ammonium [cytosol]. Transport of Ammonium ion (EC 3.2.1.18), no gene assigned.
- H+ [extracellular space] + Nitrite [extracellular space] <-> H+ [cytosol] + Nitrite [cytosol]. nitrite transport in via proton symport, reversible, encoded by ERR1204023.contigs.RAST.CDS.617 or ERR1204023.contigs.RAST.CDS.2339.
- H+ [extracellular space] + Nitrate [extracellular space] -> H+ [cytosol] + Nitrate [cytosol]. nitrate transport in via proton symport, encoded by ERR1204023.contigs.RAST.CDS.2339.
- O2 [extracellular space] -> O2 [cytosol]. O2 transport in via diffusion, no gene assigned.
- H+ [extracellular space] + octadecanoate (n-C18:0) [extracellular space] -> H+ [cytosol] + octadecanoate (n-C18:0) [cytosol]. Octadecanoate transport via proton symport, no gene assigned.
- H+ [extracellular space] + L-phenylalanine [extracellular space] <-> H+ [cytosol] + L-phenylalanine [cytosol]. L-phenylalanine reversible transport via proton symport, no gene assigned.
- ATP [cytosol] + H2O [cytosol] + phosphate [extracellular space] -> ADP [cytosol] + H+ [cytosol] + 2 phosphate [cytosol]. phosphate transport via ABC system (EC 3.6.3.27), encoded by (ERR1204023.contigs.RAST.CDS.1183 or ERR1204023.contigs.RAST.CDS.1182) and ERR1204023.contigs.RAST.CDS.1179 and ERR1204023.contigs.RAST.CDS.1180 and ERR1204023.contigs.RAST.CDS.1181.
- H+ [extracellular space] + phosphate [extracellular space] -> H+ [cytosol] + phosphate [cytosol]. PIt6b irreversible, encoded by ERR1204023.contigs.RAST.CDS.998.
- 3 Sodium [extracellular space] + phosphate [extracellular space] -> 3 Sodium [cytosol] + phosphate [cytosol]. PIt7ir, encoded by ERR1204023.contigs.RAST.CDS.2244.
- Sodium [extracellular space] + (R)-Pantothenate [extracellular space] -> Sodium [cytosol] + (R)-Pantothenate [cytosol]. Pantothenate sodium symporter, no gene assigned.
- H+ [cytosol] + Diphosphate [cytosol] -> H+ [extracellular space] + Diphosphate [extracellular space]. Diphosphate export via proton symport, encoded by ERR1204023.contigs.RAST.CDS.998.
- ATP [cytosol] + H2O [cytosol] + L-proline [extracellular space] -> ADP [cytosol] + H+ [cytosol] + phosphate [cytosol] + L-proline [cytosol]. L-proline transport via ABC system, encoded by ERR1204023.contigs.RAST.CDS.1019 or ERR1204023.contigs.RAST.CDS.1018.
- ATP [cytosol] + H2O [cytosol] + Putrescine [extracellular space] -> ADP [cytosol] + H+ [cytosol] + phosphate [cytosol] + Putrescine [cytosol]. Putrescine-ABC transport (EC 3.6.3.31), encoded by ERR1204023.contigs.RAST.CDS.2531 and unknown genes and ERR1204023.contigs.RAST.CDS.2528 and ERR1204023.contigs.RAST.CDS.2530 and unknown gene and ERR1204023.contigs.RAST.CDS.2529.
- H+ [extracellular space] + Riboflavin [extracellular space] <-> H+ [cytosol] + Riboflavin [cytosol]. riboflavin transport in via proton symport reversible, encoded by ERR1204023.contigs.RAST.CDS.500.
- Phosphoenolpyruvate [cytosol] + Salicin [extracellular space] -> Pyruvate [cytosol] + Salicin 6-phosphate [cytosol]. salicin transport via PEP:Pyr PTS, encoded by unknown gene and ERR1204023.contigs.RAST.CDS.2254 and unknown genes.
- Phosphoenolpyruvate [cytosol] + D-glucitol [extracellular space] -> Pyruvate [cytosol] + D-Sorbitol 6-phosphate [cytosol]. D sorbitol transport via PEPPyr PTS, encoded by unknown genes and ERR1204023.contigs.RAST.CDS.2254 and unknown genes.
- H+ [extracellular space] + L-serine [extracellular space] <-> H+ [cytosol] + L-serine [cytosol]. L-serine reversible transport via proton symport, no gene assigned.
- ATP [cytosol] + H2O [cytosol] + Siroheme [extracellular space] -> ADP [cytosol] + H+ [cytosol] + phosphate [cytosol] + Siroheme [cytosol]. Siroheme transport via ABC system, no gene assigned.
- H+ [extracellular space] + sulfate [extracellular space] <-> H+ [cytosol] + sulfate [cytosol]. sulfate transport in via proton symport, encoded by ERR1204023.contigs.RAST.CDS.1734.
- ATP [cytosol] + H2O [cytosol] + Spermidine [extracellular space] -> ADP [cytosol] + H+ [cytosol] + phosphate [cytosol] + Spermidine [cytosol]. spermidine transport via ABC system (EC 3.6.3.31), encoded by unknown gene and ERR1204023.contigs.RAST.CDS.2530 and ERR1204023.contigs.RAST.CDS.2528 and ERR1204023.contigs.RAST.CDS.2529 and unknown gene and ERR1204023.contigs.RAST.CDS.2531 and unknown gene.
- ATP [cytosol] + H2O [cytosol] + Stachyose [extracellular space] -> ADP [cytosol] + H+ [cytosol] + phosphate [cytosol] + Stachyose [cytosol]. stachyose transport via ABC system (import), no gene assigned.
- H+ [extracellular space] + Succinate [extracellular space] <-> H+ [cytosol] + Succinate [cytosol]. succinate transport via proton symport, no gene assigned.
- Phosphoenolpyruvate [cytosol] + Sucrose [extracellular space] -> Pyruvate [cytosol] + Sucrose 6-phosphate [cytosol]. sucrose transport via PEP:Pyr PTS (EC 2.7.1.69), encoded by unknown gene and ERR1204023.contigs.RAST.CDS.851 and ERR1204023.contigs.RAST.CDS.2254 and ERR1204023.contigs.RAST.CDS.851.
- H+ [extracellular space] + Thymidine [extracellular space] <-> H+ [cytosol] + Thymidine [cytosol]. Thymidine Transport in via Proton Symport Reversible, no gene assigned.
- H+ [cytosol] + Thiamin [extracellular space] <-> H+ [extracellular space] + Thiamin [cytosol]. Thiamine Transport in via Proton Antiport, no gene assigned.
- H+ [extracellular space] + L-threonine [extracellular space] <-> H+ [cytosol] + L-threonine [cytosol]. L-threonine reversible transport via proton symport, no gene assigned.
- Phosphoenolpyruvate [cytosol] + Trehalose [extracellular space] -> Pyruvate [cytosol] + alpha,alpha-Trehalose 6-phosphate [cytosol]. trehalose transport via PEP:Pyr PTS (EC 2.7.1.69), encoded by ERR1204023.contigs.RAST.CDS.2254 and unknown genes.
- H+ [extracellular space] + L-tryptophan [extracellular space] <-> H+ [cytosol] + L-tryptophan [cytosol]. L-tryptophan reversible transport via proton symport, encoded by ERR1204023.contigs.RAST.CDS.723.
- H+ [extracellular space] + L-tyrosine [extracellular space] <-> H+ [cytosol] + L-tyrosine [cytosol]. L-tyrosine reversible transport via proton symport, no gene assigned.
- H+ [extracellular space] + uracil [extracellular space] <-> H+ [cytosol] + uracil [cytosol]. uracil transport in via proton symport reversible, encoded by ERR1204023.contigs.RAST.CDS.1315 or ERR1204023.contigs.RAST.CDS.1709.
- H+ [extracellular space] + L-valine [extracellular space] <-> H+ [cytosol] + L-valine [cytosol]. L-valine reversible transport via proton symport, encoded by ERR1204023.contigs.RAST.CDS.199 or ERR1204023.contigs.RAST.CDS.1218 or ERR1204023.contigs.RAST.CDS.676.
- ATP [cytosol] + H2O [cytosol] + Zinc [extracellular space] -> ADP [cytosol] + H+ [cytosol] + phosphate [cytosol] + Zinc [cytosol]. zinc transport via ABC system (EC 3.6.3.5), encoded by ERR1204023.contigs.RAST.CDS.1755 and unknown gene and ERR1204023.contigs.RAST.CDS.1756.
- Chloride [extracellular space] <-> Chloride [cytosol]. Major Facilitator(MFS) TCDB:2.A.1.14.6, no gene assigned.
- ATP [cytosol] + Cu2+ [extracellular space] + H2O [cytosol] -> ADP [cytosol] + Cu2+ [cytosol] + H+ [cytosol] + phosphate [cytosol]. Copper transport via ABC system (EC 3.6.3.4), encoded by ERR1204023.contigs.RAST.CDS.1021.
- ATP [cytosol] + Cu2+ [cytosol] + H2O [cytosol] -> ADP [cytosol] + Cu2+ [extracellular space] + H+ [cytosol] + phosphate [cytosol]. Copper export via ATPase (EC 3.6.3, 3.6.3.4), encoded by ERR1204023.contigs.RAST.CDS.1021.
- potassium [extracellular space] <-> potassium [cytosol]. potassium transport via uniport reversible (facilitated diffusion), no gene assigned.
- H+ [extracellular space] + potassium [cytosol] -> H+ [cytosol] + potassium [extracellular space]. potassium proton antiporter irreversible, encoded by ERR1204023.contigs.RAST.CDS.1991 or ERR1204023.contigs.RAST.CDS.1992.
- ATP [cytosol] + H2O [cytosol] + magnesium [extracellular space] -> ADP [cytosol] + H+ [cytosol] + magnesium [cytosol] + phosphate [cytosol]. magnesium transport via ABC system (EC 3.6.3.2), no gene assigned.
- magnesium [cytosol] <-> magnesium [extracellular space]. magnesium transport in/out via permease (no H+), encoded by ERR1204023.contigs.RAST.CDS.384 or ERR1204023.contigs.RAST.CDS.2818.
- ATP [cytosol] + H2O [cytosol] + D-ribose [cytosol] -> ADP [cytosol] + H+ [cytosol] + phosphate [cytosol] + D-ribose [extracellular space]. D-ribose transport out via ABC system, encoded by ERR1204023.contigs.RAST.CDS.900 and ERR1204023.contigs.RAST.CDS.898 and ERR1204023.contigs.RAST.CDS.899 and ERR1204023.contigs.RAST.CDS.901.
- ATP [cytosol] + H2O [cytosol] + D-ribose [extracellular space] -> ADP [cytosol] + H+ [cytosol] + phosphate [cytosol] + D-ribose [cytosol]. D-ribose transport via ABC system (EC 3.6.3.17), encoded by ERR1204023.contigs.RAST.CDS.900 and ERR1204023.contigs.RAST.CDS.899 and ERR1204023.contigs.RAST.CDS.901 and ERR1204023.contigs.RAST.CDS.898.

Subsystem: Transport, extracellular